MetaCyc:ammonia assimilation cycle II in an organism or community that the file does not name
Subsystem of Model Exported from COBRA Toolbox (emilpaulitz/PCM), a genome-scale metabolic model of an organism or community that the file does not name. It holds 4 reactions and 4 genes.

1. Gln synthetase (GlnS_h), EC 6.3.1.2
   Adenosine 5-triphosphate + Glutamate + Ammonia + 1.55063 prot_G01555 -> Adenosine 5-diphosphate + Orthophosphate + Glutamine + H+, proton  (chloroplast)
   Genes: ATShahdara_5G35900

2. L-glutamate:ferredoxin oxidoreductase (transaminating) (R00021_EXP_1), EC 1.4.7.1
   alpha-Ketoglutarate, 2-Oxoglutarate + Glutamine + 2 H+, proton + 2 Reduced ferredoxin + 0.30047 prot_G00614 -> 2 Glutamate + 2 Oxidized ferredoxin  (chloroplast)
   Genes: ATShahdara_2G39290

3. L-glutamate:ferredoxin oxidoreductase (transaminating) (R00021_EXP_2), EC 1.4.7.1
   alpha-Ketoglutarate, 2-Oxoglutarate + Glutamine + 2 H+, proton + 2 Reduced ferredoxin + 0.298901 prot_G01291 -> 2 Glutamate + 2 Oxidized ferredoxin  (chloroplast)
   Genes: ATShahdara_5G12990

4. L-glutamate:ferredoxin oxidoreductase (transaminating) (R00021_EXP_3), EC 1.4.7.1
   alpha-Ketoglutarate, 2-Oxoglutarate + Glutamine + 2 H+, proton + 2 Reduced ferredoxin + 0.409623 prot_G01382 -> 2 Glutamate + 2 Oxidized ferredoxin  (chloroplast)
   Genes: ATShahdara_5G52290